One subsystem of Haemophilus_parainfluenzae (ChildrenGutMicrobialGEMs), a genome-scale metabolic model of Parahaemophilus parainfluenzae: 14 reactions.

- 2-Phospho-D-glycerate ⇌ H2O + Phosphoenolpyruvate in the cytosol. 2-Phospho-D-glycerate hydro-lyase (EC 4.2.1.11), no gene assigned.
- ATP + Pyruvate ⇌ ADP + Phosphoenolpyruvate in the cytosol. ATP:pyruvate O2-phosphotransferase (EC 2.7.1.40), no gene assigned.
- D-Glucose ⇌ beta-D-Glucose in the cytosol. alpha-D-Glucose 1-epimerase (EC 5.1.3.3), no gene assigned.
- NAD + L-Lactate ⇌ H+ + NADH + Pyruvate in the cytosol. (S)-Lactate:NAD+ oxidoreductase (EC 1.1.1.27), no gene assigned.
- H+ + Pyruvate + TPP → CO2 + 2-Hydroxyethyl-ThPP in the cytosol. pyruvate:thiamin diphosphate acetaldehydetransferase (EC 1.2.4.1), no gene assigned.
- Lipoamide + 2-Hydroxyethyl-ThPP ⇌ TPP + S-Acetyldihydrolipoamide in the cytosol. 2-(alpha-Hydroxyethyl)thiamine diphosphate:lipoamide (EC 1.2.4.1), no gene assigned.
- Acetyl-CoA + Dihydrolipoamide ⇌ CoA + S-Acetyldihydrolipoamide in the cytosol. acetyl-CoA:enzyme N6-(dihydrolipoyl)lysine S-acetyltransferase (EC 2.3.1.12), no gene assigned.
- Phosphate + NAD + Glyceraldehyde3-phosphate ⇌ NADH + 1,3-Bisphospho-D-glycerate in the cytosol. D-Glyceraldehyde-3-phosphate:NAD+ oxidoreductase(phosphorylating) (EC 1.2.1.12), no gene assigned.
- H+ + ATP + 3-Phosphoglycerate ⇌ ADP + 1,3-Bisphospho-D-glycerate in the cytosol. ATP:3-phospho-D-glycerate 1-phosphotransferase (EC 2.7.2.3), no gene assigned.
- 2-Phospho-D-glycerate ⇌ 3-Phosphoglycerate in the cytosol. 2-Phospho-D-glycerate 2,3-phosphomutase (EC 5.4.2.1), no gene assigned.
- D-glucose-6-phosphate ⇌ beta-D-Glucose 6-phosphate in the cytosol. alpha-D-Glucose 6-phosphate ketol-isomerase (EC 5.1.3.15), no gene assigned.
- beta-D-Glucose 6-phosphate ⇌ D-fructose-6-phosphate in the cytosol. beta-D-Glucose 6-phosphate ketol-isomerase (EC 5.3.1.9), no gene assigned.
- H+ + ATP + Oxaloacetate → ADP + CO2 + Phosphoenolpyruvate in the cytosol. ATP:oxaloacetate carboxy-lyase (transphosphorylating) (EC 4.1.1.49), no gene assigned.
- Glyceraldehyde3-phosphate ⇌ Glycerone-phosphate in the cytosol. D-Glyceraldehyde-3-phosphate ketol-isomerase (EC 5.3.1.1), no gene assigned.

Subsystem: Glycolysis / Gluconeogenesis